MAGs_co_5657 (ParkinsonLab/ChickenGIT_modeling): thiazole component of thiamine diphosphate biosynthesis II
Organism: an organism or community that the file does not name
3 reactions and 2 genes.

1. 1-Deoxy-D-xylulose-5-phosphate pyruvate-lyase (carboxylating), EC 2.2.1.7, 4.1.3.37
   H+ + Pyruvate + Glyceraldehyde3-phosphate -> CO2 + 1-deoxy-D-xylulose5-phosphate  (cytosol)
   Genes: MAGs_co_5657_fna4_872_2617
   KEGG R05636; MetaNetX MNXR97831

2. RXN-9787, EC 2.8.1.7
   L-Cysteine + a [ThiI sulfur-carrier protein]-L-cysteine -> L-Alanine + a ThiI persulfide  (cytosol)
   Genes: MAGs_co_5657_fna1_33914_35122

3. RXN-9788, EC 2.8.1.7
   2 Reducedferredoxin + a ThiI persulfide + Adenylated-ThiS-Proteins -> AMP + 2 Oxidizedferredoxin + a [ThiI sulfur-carrier protein]-L-cysteine + C-terminal Gly-NH-CH(2)-C(O)SH residue  (cytosol)
   Genes: MAGs_co_5657_fna1_33914_35122